# Protein export - Chlamydia abortus S26/3
KEGG pathway cab03060
Organism: Chlamydia abortus S26/3 (Prokaryotes > Bacteria > Chlamydiota > Chlamydia)
Derived from the reference map by orthology, which does not show that the pathway is active here.
Class: Genetic Information Processing > Folding, sorting and degradation

The protein export is the active transport of proteins from the cytoplasm to the exterior of the cell, or to the periplasmic compartment in Gram-negative bacteria. The sec dependent pathway is the general protein export system that transports newly synthesized proteins into or across the cell membrane. The translocation channel is formed from a conserved trimeric membrane protein complex, called the Sec61/SecY complex. The twin-arginine translocation (Tat) pathway is another protein transport system that transports folded proteins in bacteria, archaea, and chloroplasts. Many Tat systems comprise three functionally different membrane proteins, TatA, TatB, and TatC, but TatA and TatE seem to have overlapping functions, with TatA having by far the more important role.

## Genes
secY (CAB110): putative preprotein translocase SecY subunit [K03076]
CAB667: conserved membrane protein [K03073]
CAB306: putative membrane translocase [K03075]
CAB175: putative protein export protein [K12257]
CAB850: conserved membrane protein [K03210]
CAB458: putative lipoprotein [K03217]
secA (CAB894): preprotein translocase SecA subunit [K03070; EC 7.4.2.8]
ffh (CAB628): signal recognition particle protein [K03106; EC 3.6.5.4]
CAB753: putative cell division protein [K03110]
CAB633: probable signal peptidase I [K03100; EC 3.4.21.89]
CAB205: putative lipoprotein signal peptidase [K03101; EC 3.4.23.36]
